Inorganic Ion Transport and Metabolism in Cellulosilyticum lentocellum DSM 5427
Subsystem of KBase model GCF_000178835.2, a genome-scale metabolic model of Cellulosilyticum lentocellum DSM 5427. It holds 9 reactions and 21 genes.
The model file names no subsystems; reactions are grouped by the subsystem or pathway that their identifiers have in BiGG, VMH, KEGG or MetaCyc, so a group may be only a fragment of its pathway.

1. nitrite transport in via proton symport, reversible (rxn05625_c0)
   H+ [extracellular space] + Nitrite [extracellular space] <-> H+ [cytosol] + Nitrite [cytosol]
   Genes: CLOLE_RS01680

2. Cadmium-translocating P-type ATPase (rxn05516_c0), EC 3.6.3.3, 3.6.3.46, 3.A.3.-.-
   H2O [cytosol] + ATP [cytosol] + Cd2+ [cytosol] -> ADP [cytosol] + Phosphate [cytosol] + H+ [cytosol] + Cd2+ [extracellular space]
   Genes: CLOLE_RS19775 and CLOLE_RS11810 and CLOLE_RS18415 and CLOLE_RS12460 and CLOLE_RS06235

3. iron (II) transport via ABC system (rxn05555_c0)
   H2O [cytosol] + ATP [cytosol] + Fe2+ [extracellular space] -> ADP [cytosol] + Phosphate [cytosol] + H+ [cytosol] + Fe2+ [cytosol]
   Genes: CLOLE_RS13640 and CLOLE_RS16275 and CLOLE_RS16800

4. phosphate-transporting ATPase (rxn05145_c0), EC 3.6.3.27, 3.A.1.7.-, 7.3.2.1
   H2O [cytosol] + ATP [cytosol] + Phosphate [extracellular space] <-> ADP [cytosol] + 2 Phosphate [cytosol] + H+ [cytosol]
   Genes: CLOLE_RS05915 and CLOLE_RS05920 and CLOLE_RS05910 and CLOLE_RS05930 and CLOLE_RS05925

5. zinc transport via ABC system (rxn05150_c0), EC 3.A.1.15.-, 7.2.2.s
   H2O [cytosol] + ATP [cytosol] + Zn2+ [extracellular space] -> ADP [cytosol] + Phosphate [cytosol] + Zn2+ [cytosol] + H+ [cytosol]
   Genes: CLOLE_RS16245 and CLOLE_RS16250 and CLOLE_RS16255

6. sulfate-transporting ATPase (rxn05153_c0), EC 3.6.3.25
   H2O [cytosol] + ATP [cytosol] + Sulfate [extracellular space] -> ADP [cytosol] + Phosphate [cytosol] + Sulfate [cytosol] + H+ [cytosol]
   Genes: CLOLE_RS00305 and CLOLE_RS00295 and CLOLE_RS00300 and CLOLE_RS00290

7. ATP phosphohydrolase (ferric-ion-transporting) (rxn05195_c0), EC 3.6.3.30, 7.2.2.e
   H2O [cytosol] + ATP [cytosol] + fe3 [extracellular space] -> ADP [cytosol] + Phosphate [cytosol] + H+ [cytosol] + fe3 [cytosol]

8. Mercury (Hg+2) ABC transporter (rxn10343_c0)
   H2O [cytosol] + ATP [cytosol] + Hg2+ [cytosol] -> ADP [cytosol] + Phosphate [cytosol] + H+ [cytosol] + Hg2+ [extracellular space]
   Genes: CLOLE_RS19775 and CLOLE_RS11810 and CLOLE_RS18415 and CLOLE_RS12460 and CLOLE_RS06235

9. thiosulfate transport via ABC system (rxn05176_c0), EC 3.6.3.25, 7.3.2.d
   H2O [cytosol] + ATP [cytosol] + H2S2O3 [extracellular space] -> ADP [cytosol] + Phosphate [cytosol] + H+ [cytosol] + H2S2O3 [cytosol]
   Genes: CLOLE_RS00290 or CLOLE_RS00305